Oscillatoria-nigro-viridis (paromita98/RECONSTRUCTION-OF-GENOME-SCALE-METABOLIC-MODEL): glyoxylate assimilation
Organism: an organism or community that the file does not name
7 reactions and 10 genes.

- H+ + H2CO3 <=> H2O + CO2 in the cytosol. carbonate hydro-lyase (carbon-dioxide-forming) (EC 4.2.1.1), encoded by NC_019729_1_1743752_1743180 and NC_019729_1_3736891_3736403 and NC_019729_1_3737585_3737004 and NC_019729_1_3982766_3983947 and NC_019729_1_6097264_6098760.
- NADP + CoA + 3-Oxopropanoate <=> H+ + NADPH + Malonyl-CoA in the cytosol. 3-oxopropanoate:NADP+ oxidoreductase (CoA-malonylating) (EC 1.2.1.18), no gene assigned.
- 3-Hydroxypropanoyl-CoA <=> H2O + Acrylyl-CoA in the cytosol. 3-Hydroxypropionyl-CoA hydro-lyase (EC 4.2.1.116), no gene assigned.
- Acetyl-CoA + carboxybiotin => Malonyl-CoA + BIOT in the cytosol. Acetyl-CoA carbon-dioxide ligase (EC 2.1.3.15), encoded by NC_019729_1_1097967_1098917 and NC_019729_1_5779036_5778188.
- H+ + NADPH + 3-Oxopropanoate => NADP + Hydracrylic acid in the cytosol. 3-hydroxypropionate:NADP+ oxidoreductase (EC 1.1.1.298), encoded by NC_019729_1_4777165_4777923.
- ATP + H2CO3 + Holo-[carboxylase] => Phosphate + H+ + ADP + Carboxybiotin-carboxyl-carrier protein in the cytosol. biotin-carboxyl-carrier-protein:carbon-dioxide ligase (ADP-forming) (EC 6.3.4.14), encoded by NC_019729_1_1901165_1904761 or NC_019729_1_3893340_3894686.
- Acetyl-CoA + Carboxybiotin-carboxyl-carrier protein => Malonyl-CoA + Holo-[carboxylase] in the cytosol. Acetyl-CoA:carbon-dioxide ligase (ADP-forming) (EC 2.1.3.15), encoded by NC_019729_1_1097967_1098917 and NC_019729_1_5779036_5778188.

Genes: NC_019729_1_1743752_1743180, NC_019729_1_3736891_3736403, NC_019729_1_3737585_3737004, NC_019729_1_3982766_3983947, NC_019729_1_6097264_6098760, NC_019729_1_1097967_1098917, NC_019729_1_5779036_5778188, NC_019729_1_1901165_1904761, NC_019729_1_3893340_3894686, NC_019729_1_4777165_4777923